Purine metabolism in Dactylococcopsis salina PCC 8305
Subsystem of KBase model GCF_000317615.1, a genome-scale metabolic model of Dactylococcopsis salina PCC 8305. It holds 39 reactions and 44 genes.
The model file names no subsystems; reactions are grouped by the subsystem or pathway that their identifiers have in BiGG, VMH, KEGG or MetaCyc, so a group may be only a fragment of its pathway.

- H2O + Guanosine 3',5'-bis(diphosphate) -> PPi + GDP in the cytosol. guanosine-3',5'-bis(diphosphate) 3'-diphosphohydrolase (EC 3.1.7.2), encoded by DACSA_RS05935.
- ATP + AMP + H+ <-> 2 ADP in the cytosol. ATP:AMP phosphotransferase (EC 2.7.4.3), encoded by DACSA_RS18035.
- H+ + 5'-Phosphoribosyl-4-carboxy-5-aminoimidazole -> CO2 + AIR in the cytosol. 1-(5-Phospho-D-ribosyl)-5-amino-4-imidazolecarboxylate carboxy-lyase (EC 4.1.1.21), encoded by (DACSA_RS15680 and DACSA_RS12495) or DACSA_RS12495 or DACSA_RS15680.
- ATP + 5'-Phosphoribosylformylglycinamidine <-> ADP + Phosphate + H+ + AIR in the cytosol. 2-(Formamido)-N1-(5-phosphoribosyl)acetamidine cyclo-ligase (ADP-forming) (EC 6.3.3.1), encoded by DACSA_RS05465.
- 5-Hydroxy-2-oxo-4-ureido-2,5-dihydro-1H-imidazole-5-carboxylate -> CO2 + (R)-Allantoin in the cytosol. rxn04457, no gene assigned.
- PRPP + Adenine -> PPi + AMP + H+ in the cytosol. AMP:diphosphate phospho-D-ribosyltransferase (EC 2.4.2.7, 2.4.2.8), encoded by DACSA_RS05445.
- H2O + L-Glutamine + PRPP -> PPi + L-Glutamate + H+ + 5-Phosphoribosylamine in the cytosol. 5-phosphoribosylamine:diphosphate phospho-alpha-D-ribosyltransferase (glutamate-amidating) (EC 2.4.2.14), encoded by DACSA_RS17030.
- ATP + Glycine + 5-Phosphoribosylamine -> ADP + Phosphate + H+ + GAR in the cytosol. 5-Phospho-D-ribosylamine:glycine ligase (ADP-forming) (EC 6.3.4.13), encoded by DACSA_RS14250.
- 10-Formyltetrahydrofolate + GAR <-> H+ + Tetrahydrofolate + N-Formyl-GAR in the cytosol. 10-Formyltetrahydrofolate:5'-phosphoribosylglycinamide formyltransferase (EC 2.1.2.2), encoded by DACSA_RS05160.
- 10-Formyltetrahydrofolate + AICAR <-> Tetrahydrofolate + FAICAR in the cytosol. 10-Formyltetrahydrofolate:5'-phosphoribosyl-5-amino-4-imidazolecarboxamide formyltransferase (EC 2.1.2.3), encoded by DACSA_RS17045.
- H2O + IMP <-> FAICAR in the cytosol. IMP 1,2-hydrolase (decyclizing) (EC 2.1.2.3, 3.5.4.10), encoded by DACSA_RS17045.
- H2O + ATP + L-Glutamine + N-Formyl-GAR -> ADP + Phosphate + L-Glutamate + H+ + 5'-Phosphoribosylformylglycinamidine in the cytosol. 5'-Phosphoribosylformylglycinamide:L-glutamine amido-ligase (ADP-forming) (EC 6.3.5.3), encoded by DACSA_RS02410 and DACSA_RS04540 and DACSA_RS02415.
- ATP + GDP <-> ADP + GTP in the cytosol. ATP:GDP phosphotransferase (EC 2.7.4.6), encoded by DACSA_RS03410.
- GTP + L-Aspartate + IMP -> Phosphate + GDP + 2 H+ + Adenylosuccinate in the cytosol. IMP:L-aspartate ligase (GDP-forming) (EC 6.3.4.4), encoded by DACSA_RS13375.
- Adenylosuccinate <-> AMP + Fumarate in the cytosol. N6-(1,2-dicarboxyethyl)AMP AMP-lyase (fumarate-forming) (EC 4.3.2.2), encoded by DACSA_RS10815.
- SAICAR <-> H+ + Fumarate + AICAR in the cytosol. 1-(5'-Phosphoribosyl)-5-amino-4-(N-succinocarboxamide)-imidazole AMP-lyase (EC 4.3.2.2), encoded by DACSA_RS10815.
- ATP + H+ + dGMP <-> ADP + dGDP in the cytosol. ATP:(d)GMP phosphotransferase (EC 2.7.4.12, 2.7.4.8), encoded by DACSA_RS12710.
- ATP + dGDP <-> ADP + dGTP in the cytosol. ATP:dGDP phosphotransferase (EC 2.7.4.6), encoded by DACSA_RS03410.
- PRPP + Guanine -> PPi + H+ + GMP in the cytosol. GMP:diphosphate 5-phospho-alpha-D-ribosyltransferase (EC 2.4.2.22, 2.4.2.7, 2.4.2.8), encoded by DACSA_RS16320.
- ATP + H+ + GMP <-> ADP + GDP in the cytosol. ATP:GMP phosphotransferase (EC 2.7.4.8), encoded by DACSA_RS12710.
- ATP + L-Aspartate + 5'-Phosphoribosyl-4-carboxy-5-aminoimidazole -> ADP + Phosphate + H+ + SAICAR in the cytosol. 1-(5-Phosphoribosyl)-5-amino-4-carboxyimidazole:L-aspartate ligase (ADP-forming) (EC 6.3.2.6), encoded by DACSA_RS02865.
- ATP + IDP <-> ADP + ITP in the cytosol. ATP:IDP phosphotransferase (EC 2.7.4.6), encoded by DACSA_RS03410.
- H2O + ADPribose -> AMP + 2 H+ + ribose-5-phosphate in the cytosol. ADPribose ribophosphohydrolase (EC 3.6.1.-, 3.6.1.13, 3.6.1.21), encoded by DACSA_RS07070 and DACSA_RS08455 and DACSA_RS00505.
- ATP + Sulfate <-> PPi + APS in the cytosol. ATP:sulfate adenylyltransferase (EC 2.7.7.4), encoded by DACSA_RS00545.
- ATP + APS <-> ADP + 3-phosphoadenylylsulfate + H+ in the cytosol. ATP:adenylylsulfate 3'-phosphotransferase (EC 2.7.1.25), encoded by DACSA_RS07880.
- ATP + GTP <-> AMP + 2 H+ + Guanosine 5'-triphosphate,3'-diphosphate in the cytosol. ATP:GTP 3'-diphosphotransferase (EC 2.7.6.5), encoded by DACSA_RS05935 or DACSA_RS02445.
- ATP -> PPi + H+ + cAMP in the cytosol. ATP diphosphate-lyase (cyclizing; 3',5'-cyclic-AMP-forming) (EC 4.6.1.1), encoded by (DACSA_RS07555 and DACSA_RS11980) or (DACSA_RS07555 and DACSA_RS11980).
- H2O + 2 H+ + Urea -> CO2 + 2 NH3 in the cytosol. Urea amidohydrolase (EC 3.5.1.5), encoded by (DACSA_RS08085 and DACSA_RS06755 and DACSA_RS08090 and DACSA_RS08080 and DACSA_RS06750 and DACSA_RS06760) or (DACSA_RS06775 and DACSA_RS08075 and DACSA_RS08055 and DACSA_RS08070 and DACSA_RS06765 and DACSA_RS06770).
- ATP + H+ + dAMP <-> ADP + dADP in the cytosol. ATP:dAMP phosphotransferase (EC 2.7.4.11, 2.7.4.3), encoded by DACSA_RS18035.
- ATP + dADP <-> ADP + dATP in the cytosol. ATP:dADP phosphotransferase (EC 2.7.4.6), encoded by DACSA_RS03410.
- H2O + NAD + IMP <-> NADH + H+ + XMP in the cytosol. IMP:NAD+ oxidoreductase (EC 1.1.1.205), encoded by DACSA_RS06085 and DACSA_RS15865.
- H2O + ATP + L-Glutamine + XMP -> PPi + AMP + L-Glutamate + 3 H+ + GMP in the cytosol. Xanthosine-5'-phosphate:L-glutamine amido-ligase (AMP-forming) (EC 6.3.5.2), encoded by DACSA_RS09605.
- H2O + H+ + Guanine -> NH3 + XAN in the cytosol. Guanine aminohydrolase (EC 3.5.4.3), encoded by DACSA_RS02105.
- PRPP + XAN -> PPi + H+ + XMP in the cytosol. XMP:pyrophosphate phosphoribosyltransferase (EC 2.4.2.22, 2.4.2.8), encoded by DACSA_RS16320.
- H2O + H+ + Deoxyadenosine -> NH3 + Deoxyinosine in the cytosol. Deoxyadenosine aminohydrolase (EC 3.5.4.4), encoded by DACSA_RS13380.
- H2O + H+ + Adenosine -> NH3 + Inosine in the cytosol. Adenosine aminohydrolase (EC 3.5.4.4), encoded by DACSA_RS13380.
- ATP + trdrd -> H2O + dATP + trdox in the cytosol. 2'-Deoxyadenosine 5'-triphosphate:oxydized-thioredoxin 2'-oxidoreductase (EC 1.17.4.2), no gene assigned.
- GTP + trdrd -> H2O + dGTP + trdox in the cytosol. 2'-Deoxyguanosine 5'-triphosphate:oxydized-thioredoxin 2'-oxidoreductase (EC 1.17.4.2), no gene assigned.
- ATP + Adenosine -> ADP + AMP + H+ in the cytosol. ATP:adenosine 5'-phosphotransferase (EC 2.7.1.20, 2.7.1.74), no gene assigned.

Genes: DACSA_RS10815, DACSA_RS07880, DACSA_RS05935, DACSA_RS18035, DACSA_RS15680, DACSA_RS12495, DACSA_RS09605, DACSA_RS05445, DACSA_RS17030, DACSA_RS03410, DACSA_RS13375, DACSA_RS12710, DACSA_RS16320, DACSA_RS02865, DACSA_RS17045, DACSA_RS07070, DACSA_RS08455, DACSA_RS00505, DACSA_RS14250, DACSA_RS00545, DACSA_RS02445, DACSA_RS07555, DACSA_RS11980, DACSA_RS08085, DACSA_RS06755, DACSA_RS08090, DACSA_RS08080, DACSA_RS06750, DACSA_RS06760, DACSA_RS06775, DACSA_RS08075, DACSA_RS08055, DACSA_RS08070, DACSA_RS06765, DACSA_RS06770, DACSA_RS05465, DACSA_RS06085, DACSA_RS15865, DACSA_RS02410, DACSA_RS04540, DACSA_RS02415, DACSA_RS02105, DACSA_RS05160, DACSA_RS13380